SRR9220022.asm1 (Gibbons-Lab/2021_microbiome_course_data): Nucleotide Salvage Pathway
Organism: an organism or community that the file does not name
132 reactions and 94 genes.
The model file names no subsystems; reactions are grouped by the subsystem or pathway that their identifiers have in BiGG, VMH, KEGG or MetaCyc, so a group may be only a fragment of its pathway.

reaction | equation | compartment | EC | gene rule | PMID
2',3'-cyclic-nucleotide phosphodiesterase (UMP) (periplasm) | 2',3'-Cyclic UMP + H2O → 3 UMP + H+ | periplasm | 3.1.4.16 | k141_1492_71 or k141_664_3 | -
3'-nucleotidase (UMP) (periplasm) | 3 UMP + H2O → Phosphate + Uridine | periplasm | 3.1.3.6 | k141_1492_71 or k141_664_3 | -
2',3'-cyclic-nucleotide phosphodiesterase (CMP) (periplasm) | 2',3'-Cyclic CMP + H2O → 3 CMP + H+ | periplasm | 3.1.4.16 | k141_1492_71 or k141_664_3 | -
3'-nucleotidase (CMP) (periplasm) | 3 CMP + H2O → Cytidine + Phosphate | periplasm | 3.1.3.6 | k141_1492_71 or k141_664_3 | -
2',3'-cyclic-nucleotide phosphodiesterase (AMP) (periplasm) | 2',3'-Cyclic AMP + H2O → 3 AMP + H+ | periplasm | 3.1.4.16 | k141_1492_71 or k141_664_3 | -
3'-nucleotidase (AMP) (periplasm) | 3 AMP + H2O → Adenosine + Phosphate | periplasm | 3.1.3.6 | k141_1492_71 or k141_664_3 | -
2',3'-cyclic-nucleotide phosphodiesterase (GMP) (periplasm) | 2',3'-Cyclic GMP + H2O → Guanosine 3 phosphate + H+ | periplasm | 3.1.4.16 | k141_1492_71 or k141_664_3 | -
3'-nucleotidase (GMP) (periplasm) | Guanosine 3 phosphate + H2O → Guanosine + Phosphate | periplasm | 3.1.3.6 | k141_1492_71 or k141_664_3 | -
Adenylate kinase | AMP + ATP ⇌ 2 ADP | cytosol | 2.7.4.3 | k141_1042_9 or k141_847_30 | -
Adentylate kinase (GTP) | AMP + GTP ⇌ ADP + GDP | cytosol | 2.7.4.10, 2.7.4.4 | k141_1042_9 or k141_277_116 or k141_847_30 | -
Adenylate cyclase | ATP → CAMP + Diphosphate | cytosol | 4.6.1.1 | k141_1399_143 or k141_723_1 | -
3',5'-cyclic-nucleotide phosphodiesterase | CAMP + H2O → AMP + H+ | cytosol | 3.1.4.17, 3.1.4.53 | k141_194_65 or k141_918_11 | -
ADPribose diphosphatase | ADPribose + H2O → AMP + 2 H+ + Alpha-D-Ribose 5-phosphate | cytosol | 3.6.1.13 | k141_361_86 or k141_608_48 | -
AMP nucleosidase | AMP + H2O → Adenine + Alpha-D-Ribose 5-phosphate | cytosol | 3.2.2.4 | k141_48_20 | -
Adenine deaminase | Adenine + H2O + H+ → Hypoxanthine + Ammonium | cytosol | 3.5.4.2 | k141_170_13 | -
Hypoxanthine phosphoribosyltransferase (Hypoxanthine) | Hypoxanthine + 5-Phospho-alpha-D-ribose 1-diphosphate → IMP + Diphosphate | cytosol | 2.4.2.8 | k141_1042_10 or k141_277_142 or k141_494_31 | -
5'-nucleotidase (IMP) | H2O + IMP → Inosine + Phosphate | cytosol | 3.1.3.5, 3.1.3.99 | k141_1492_71 or k141_916_16 or k141_916_198 | -
Inosine hydrolase | H2O + Inosine → Hypoxanthine + D-Ribose | cytosol | 3.2.2.1, 3.2.2.2, 3.2.2.8 | k141_494_2 | -
Purine-nucleoside phosphorylase (Inosine) | Inosine + Phosphate ⇌ Hypoxanthine + Alpha-D-Ribose 1-phosphate | cytosol | 2.4.2.1, 2.4.2.15 | k141_1521_4 or k141_415_2 or k141_415_3 | -
Purine-nucleoside phosphorylase (Deoxyinosine) | Deoxyinosine + Phosphate ⇌ 2-Deoxy-D-ribose 1-phosphate + Hypoxanthine | cytosol | 2.4.2.1, 2.4.2.4 | k141_1521_4 or k141_415_2 or k141_415_3 | -
Deoxyuridine phosphorylase | Deoxyuridine + Phosphate ⇌ 2-Deoxy-D-ribose 1-phosphate + Uracil | cytosol | 2.4.2.1, 2.4.2.2, 2.4.2.3, 2.4.2.4 | k141_1521_4 or k141_415_11 or k141_415_2 or k141_415_3 | -
Purine-nucleoside phosphorylase (Deoxyadenosine) | Deoxyadenosine + Phosphate ⇌ 2-Deoxy-D-ribose 1-phosphate + Adenine | cytosol | 2.4.2.1 | k141_1521_4 or k141_415_2 or k141_415_3 | -
Purine-nucleoside phosphorylase (Deoxyguanosine) | Deoxyguanosine + Phosphate ⇌ 2-Deoxy-D-ribose 1-phosphate + Guanine | cytosol | 2.4.2.1, 2.4.2.4 | k141_1521_4 or k141_415_2 or k141_415_3 | -
Thymidine phosphorylase | Phosphate + Thymidine ⇌ 2-Deoxy-D-ribose 1-phosphate + Thymine | cytosol | 2.4.2.2, 2.4.2.4 | k141_1521_4 or k141_415_11 | -
Guanine deaminase | Guanine + H2O + H+ → Ammonium + Xanthine | cytosol | 3.5.4.3 | k141_262_71 or k141_70_12 | -
Purine-nucleoside phosphorylase (Xanthosine) | Phosphate + Xanthosine ⇌ Alpha-D-Ribose 1-phosphate + Xanthine | cytosol | 2.4.2.-, 2.4.2.1 | k141_1521_4 or k141_415_2 or k141_415_3 | -
Purine-nucleoside phosphorylase (Adenosine) | Adenosine + Phosphate ⇌ Adenine + Alpha-D-Ribose 1-phosphate | cytosol | 2.4.2.1 | k141_1521_4 or k141_415_2 or k141_415_3 | -
Adenine phosphoribosyltransferase | Adenine + 5-Phospho-alpha-D-ribose 1-diphosphate → AMP + Diphosphate | cytosol | 2.4.2.7, 2.4.2.8 | k141_277_107 or k141_277_142 or k141_456_22 or k141_882_15 or k141_882_65 or k141_972_63 | -
Purine-nucleoside phosphorylase (Guanosine) | Guanosine + Phosphate ⇌ Guanine + Alpha-D-Ribose 1-phosphate | cytosol | 2.4.2.1, 2.4.2.15 | k141_1521_4 or k141_415_2 or k141_415_3 | -
Guanine phosphoribosyltransferase | Guanine + 5-Phospho-alpha-D-ribose 1-diphosphate → GMP + Diphosphate | cytosol | 2.4.2.22, 2.4.2.7, 2.4.2.8 | k141_1042_10 or k141_277_107 or k141_277_142 or k141_494_31 or k141_882_15 or k141_972_63 | -
Guanylate kinase (GMP:ATP) | ATP + GMP ⇌ ADP + GDP | cytosol | 2.7.4.8 | k141_1282_151 or k141_277_116 | -
5'-nucleotidase (GMP) | GMP + H2O → Guanosine + Phosphate | cytosol | 3.1.3.5 | k141_1046_38 or k141_1492_71 or k141_916_16 or k141_916_198 | -
Pyrimidine-nucleoside phosphorylase (uracil) | Phosphate + Uridine ⇌ Alpha-D-Ribose 1-phosphate + Uracil | cytosol | 2.4.2.2, 2.4.2.3 | k141_415_11 or k141_415_2 | -
Dihydrouracil dehydrogenase (NAD) | 5,6-dihydrouracil + NAD+ ⇌ H+ + NADH + Uracil | cytosol | 1.3.1.1 | k141_497_85 | -
Uracil phosphoribosyltransferase | 5-Phospho-alpha-D-ribose 1-diphosphate + Uracil → Diphosphate + UMP | cytosol | 2.4.2.9 | k141_170_179 or k141_882_57 | -
5'-nucleotidase (UMP) | H2O + UMP → Phosphate + Uridine | cytosol | 3.1.3.5 | k141_1046_38 or k141_1492_71 or k141_916_16 or k141_916_198 | -
Uridine kinase  ATPUridine | ATP + Uridine → ADP + H+ + UMP | cytosol | 2.7.1.213, 2.7.1.48 | k141_1314_145 or k141_1400_22 or k141_597_22 | -
UMP kinase | ATP + UMP ⇌ ADP + UDP | cytosol | 2.7.4.14, 2.7.4.22, 2.7.4.4 | k141_1282_113 or k141_1502_52 or k141_497_87 or k141_558_118 or k141_916_104 or (k141_1502_52 and k141_558_39) | -
Uridine kinase (GTP:Uridine) | GTP + Uridine → GDP + H+ + UMP | cytosol | 2.7.1.48 | k141_1314_145 or k141_1400_22 or k141_597_22 | -
Xanthine phosphoribosyltransferase | 5-Phospho-alpha-D-ribose 1-diphosphate + Xanthine → Diphosphate + Xanthosine 5'-phosphate | cytosol | 2.4.2.22, 2.4.2.8 | k141_277_142 or k141_494_31 or k141_945_10 or k141_972_63 | -
5'-nucleotidase (XMP) | H2O + Xanthosine 5'-phosphate → Phosphate + Xanthosine | cytosol | 3.1.3.5 | k141_1046_38 or k141_1492_71 or k141_916_16 or k141_916_198 | -
Xanthosine hydrolase | H2O + Xanthosine → D-Ribose + Xanthine | cytosol | 3.2.2.1 | k141_494_2 | -
Ap4A synthetase | 2 ATP + H+ → P1,P4-Bis(5'-adenosyl) tetraphosphate + Diphosphate | cytosol | 2.7.7 | k141_1282_48 or k141_277_146 or k141_826_74 | -
Ap4A hydrolase | P1,P4-Bis(5'-adenosyl) tetraphosphate + H2O → 2 ADP + 2 H+ | cytosol | 3.6.1.41 | - | -
ATP amine hydrolysis (spontaneous) | ATP + H2O + H+ → ITP + Ammonium | cytosol | 3.5.4.17, 3.5.4.18 | none (spontaneous) | -
Adentylate kinase (ITP) | AMP + ITP ⇌ ADP + IDP | cytosol | - | k141_847_30 | -
Nucleoside-triphosphatase (ITP) | H2O + ITP → H+ + IDP + Phosphate | cytosol | 3.6.1.5 | k141_916_107 | -
Nucleoside triphosphate pyrophosphorylase (itp) | H2O + ITP → H+ + IMP + Diphosphate | cytosol | 3.6.1.-, 3.6.1.8, 3.6.1.9 | k141_497_50 or k141_511_25 | -
Cytosine deaminase | Cytosine + H2O + H+ → Ammonium + Uracil | cytosol | 3.5.4.1 | k141_1449_11 | -
Cytidylate kinase (CMP) | ATP + CMP ⇌ ADP + CDP | cytosol | 2.7.4.14, 2.7.4.25 | k141_1282_113 or k141_497_87 or k141_558_118 or k141_558_39 | -
Nucleoside-diphosphate kinase (ATP:CDP) | ATP + CDP ⇌ ADP + CTP | cytosol | 2.7.4.6 | k141_1042_9 or k141_512_67 or k141_573_33 or k141_847_30 or k141_877_43 | -
Nucleoside-triphosphatase (CTP) | CTP + H2O → CDP + H+ + Phosphate | cytosol | 3.6.1.15, 3.6.1.5 | k141_1449_8 or k141_511_25 or k141_916_107 | -
Pyruvate kinase(4) | CDP + H+ + Phosphoenolpyruvate → CTP + Pyruvate | cytosol | 2.7.1.40 | k141_877_43 | -
Nucleoside triphosphate pyrophosphorylase (ctp) | CTP + H2O → CMP + H+ + Diphosphate | cytosol | 3.6.1.65, 3.6.1.8, 3.6.1.9 | k141_361_86 or k141_497_50 | -
Ribonucleoside triphosphate reductase  CTP | CTP + Reduced thioredoxin → DCTP + H2O + Oxidized thioredoxin | cytosol | 1.17.4.2 | k141_1282_168 or k141_1399_33 or k141_916_90 or (k141_1399_32 and k141_1399_33) | -
DCTP deaminase | DCTP + H2O + H+ → DUTP + Ammonium | cytosol | 3.5.4.13 | k141_497_128 | -
DUTP diphosphatase | DUTP + H2O → DUMP + H+ + Diphosphate | cytosol | 3.6.1.-, 3.6.1.23, 3.6.1.9 | k141_241_42 or k141_277_80 or k141_497_50 | -
5'-nucleotidase (dUMP) | DUMP + H2O → Deoxyuridine + Phosphate | cytosol | 3.1.3.5, 3.1.3.89 | k141_1492_71 | -
Deoxyuridine kinase (ATP:Deoxyuridine) | ATP + Deoxyuridine → ADP + DUMP + H+ | cytosol | 2.7.1.145, 2.7.1.21 | k141_170_172 or k141_916_133 | -
Thymidylate synthase | DUMP + 5,10-Methylenetetrahydrofolate → 7,8-Dihydrofolate + DTMP | cytosol | 2.1.1.45 | k141_1282_125 or k141_558_104 or k141_558_53 | -
DTMP kinase | ATP + DTMP ⇌ ADP + DTDP | cytosol | 2.7.4.12, 2.7.4.13, 2.7.4.9 | k141_1399_25 | -
Nucleoside-diphosphate kinase (ATP:dTDP) | ATP + DTDP ⇌ ADP + DTTP | cytosol | 2.7.4.6 | k141_1042_9 or k141_512_67 or k141_573_33 or k141_847_30 | -
Nucleoside triphosphate pyrophosphorylase (dttp) | DTTP + H2O → DTMP + H+ + Diphosphate | cytosol | 3.6.1.19, 3.6.1.9 | k141_1314_61 or k141_497_50 or k141_847_96 | -
5'-nucleotidase (dTMP) | DTMP + H2O → Phosphate + Thymidine | cytosol | 3.1.3.35, 3.1.3.5, 3.1.3.89 | k141_1046_38 or k141_1492_71 or k141_916_16 | -
Thymidine kinase (ATP:thymidine) | ATP + Thymidine → ADP + DTMP + H+ | cytosol | 2.7.1.145, 2.7.1.21 | k141_170_172 or k141_916_133 | -
Uridylate kinase (dUMP) | ATP + DUMP ⇌ ADP + DUDP | cytosol | 2.7.4.13, 2.7.4.4, 2.7.4.9 | k141_1399_25 or k141_1502_52 or k141_558_118 or k141_916_104 | -
Nucleoside-diphosphate kinase (ATP:dUDP) | ATP + DUDP ⇌ ADP + DUTP | cytosol | 2.7.4.6 | k141_1042_9 or k141_512_67 or k141_573_33 or k141_847_30 | -
Nucleoside-diphosphate kinase (ATP:dCDP) | ATP + DCDP ⇌ ADP + DCTP | cytosol | 2.7.4.6 | k141_1042_9 or k141_512_67 or k141_573_33 or k141_847_30 | -
Nucleoside triphosphate pyrophosphorylase (dctp) | DCTP + H2O → DCMP + H+ + Diphosphate | cytosol | 3.6.1.12, 3.6.1.65, 3.6.1.9 | k141_361_86 or k141_497_50 | -
Cytidylate kinase (dCMP) | ATP + DCMP ⇌ ADP + DCDP | cytosol | 2.7.4.13, 2.7.4.14, 2.7.4.25 | k141_1282_113 or k141_558_118 or k141_558_39 | -
5'-nucleotidase (dCMP) | DCMP + H2O → Deoxycytidine + Phosphate | cytosol | 3.1.3.5, 3.1.3.89 | k141_1046_38 or k141_1492_71 or k141_916_16 | -
Deoxycytidine deaminase | Deoxycytidine + H2O + H+ → Deoxyuridine + Ammonium | cytosol | 3.5.4.5 | k141_415_9 or k141_497_128 | -
Ribonucleoside-triphosphate reductase (CTP) (flavodoxin) | CTP + Flavodoxin (reduced) - obsolete → DCTP + Flavodoxin (oxidized) - obsolete + H2O | cytosol | - | (k141_1399_33 and k141_262_67) or (k141_1399_33 and k141_826_129) or (k141_1399_32 and k141_1399_33 and k141_262_67) or (k141_1399_32 and k141_1399_33 and k141_826_129) | -
Ribonucleoside-diphosphate reductase (CDP) | CDP + Reduced thioredoxin → DCDP + H2O + Oxidized thioredoxin | cytosol | 1.17.4.1 | k141_1282_30 or k141_826_152 or k141_916_90 or (k141_15_11 and k141_826_152) or (k141_170_97 and k141_170_98) or (k141_826_133 and k141_826_152) or (k141_826_152 and k141_826_153) or (k141_826_152 and k141_916_90) | -
Ribonucleoside-diphosphate reductase (CDP) (glutaredoxin) | CDP + Glutaredoxin (reduced) → DCDP + Glutaredoxin (oxidized) + H2O | cytosol | - | k141_826_152 or (k141_170_97 and k141_170_98) or (k141_1155_2 and k141_170_97 and k141_170_98) | -
GTP diphosphohydrolase | GTP + 2 H2O → GMP + 2 H+ + 2 Phosphate | cytosol | 3.6.1.5 | k141_170_29 | -
GTP amine hydrolysis (spontaneous) | GTP + H2O + H+ → Ammonium + XTP | cytosol | - | none (spontaneous) | -
Nucleoside triphosphate pyrophosphorylase (xtp) | H2O + XTP → H+ + Diphosphate + Xanthosine 5'-phosphate | cytosol | 3.6.1.-, 3.6.1.66 | k141_497_50 or k141_511_25 | -
Guanylate cyclase | GTP → 3',5'-Cyclic GMP + Diphosphate | cytosol | 4.6.1.1, 4.6.1.2 | k141_1206_3 | -
3',5'-cyclic-nucleotide phosphodiesterase | 3',5'-Cyclic GMP + H2O → GMP + H+ | cytosol | 3.1.4.17, 3.1.4.35 | k141_194_65 or k141_918_11 | -
Nucleoside-diphosphate kinase (ATP:GDP) | ATP + GDP ⇌ ADP + GTP | cytosol | 2.7.4.6 | k141_1042_9 or k141_512_67 or k141_573_33 or k141_847_30 or k141_877_43 | -
Nucleoside-diphosphate kinase (ATP:UDP) | ATP + UDP ⇌ ADP + UTP | cytosol | 2.7.4.6 | k141_1042_9 or k141_512_67 or k141_573_33 or k141_847_30 | -
Nucleoside triphosphate pyrophosphorylase (utp) | H2O + UTP → H+ + Diphosphate + UMP | cytosol | 3.6.1.8, 3.6.1.9 | k141_1314_61 or k141_497_50 or k141_847_96 | -
Ribonucleoside triphosphate reductase  UTP | Reduced thioredoxin + UTP → DUTP + H2O + Oxidized thioredoxin | cytosol | 1.17.4.2 | k141_1282_168 or k141_1399_33 or k141_916_90 or (k141_1399_32 and k141_1399_33) | -
Ribonucleoside-triphosphate reductase (UTP) (flavodoxin) | Flavodoxin (reduced) - obsolete + UTP → DUTP + Flavodoxin (oxidized) - obsolete + H2O | cytosol | - | (k141_1399_33 and k141_262_67) or (k141_1399_33 and k141_826_129) or (k141_1399_32 and k141_1399_33 and k141_262_67) or (k141_1399_32 and k141_1399_33 and k141_826_129) | -
Nicotinate-nucleotide adenylyltransferase | ATP + H+ + Nicotinate D-ribonucleotide ⇌ Deamino-NAD+ + Diphosphate | cytosol | 2.7.7.1, 2.7.7.18 | k141_1282_150 or k141_877_24 | -
5'-nucleotidase (XMP) | H2O + Xanthosine 5'-phosphate → Phosphate + Xanthosine | periplasm | 3.1.3.5 | k141_916_197 | -
5'-nucleotidase (IMP) | H2O + IMP → Inosine + Phosphate | periplasm | 3.1.3.5, 3.1.3.99 | k141_916_197 | -
5'-nucleotidase (dIMP) (periplasm) | DIMP C10H12N4O7P + H2O → Deoxyinosine + Phosphate | periplasm | - | k141_916_197 | -
5'-nucleotidase (dUMP) | DUMP + H2O → Deoxyuridine + Phosphate | periplasm | 3.1.3.5, 3.1.3.89 | k141_916_197 | -
5'-nucleotidase (UMP) | H2O + UMP → Phosphate + Uridine | periplasm | 3.1.3.5 | k141_916_197 | -
5'-nucleotidase (dCMP) | DCMP + H2O → Deoxycytidine + Phosphate | periplasm | 3.1.3.5, 3.1.3.89 | k141_916_197 | -
5'-nucleotidase (CMP) | CMP + H2O → Cytidine + Phosphate | cytosol | 3.1.3.5, 3.1.3.91 | k141_1046_38 or k141_1492_71 or k141_916_16 or k141_916_198 | -
Cytidine deaminase | Cytidine + H2O + H+ → Ammonium + Uridine | cytosol | 3.5.4.5 | k141_415_9 | -
ATP:cytidine 5'-phosphotransferase | ATP + Cytidine → ADP + CMP + H+ | cytosol | 2.7.1.213, 2.7.1.48 | k141_1400_22 or k141_597_22 | -
Cytidine kinase (GTP) | Cytidine + GTP → CMP + GDP + H+ | cytosol | 2.7.1.213, 2.7.1.48 | k141_1314_145 or k141_1400_22 or k141_597_22 | -
5'-nucleotidase (dTMP) | DTMP + H2O → Phosphate + Thymidine | periplasm | 3.1.3.35, 3.1.3.5, 3.1.3.89 | k141_916_197 | -
5'-nucleotidase (dAMP) | DAMP + H2O → Deoxyadenosine + Phosphate | periplasm | 3.1.3.5, 3.1.3.89 | k141_916_197 | -
5'-nucleotidase (AMP) | AMP + H2O → Adenosine + Phosphate | cytosol | 3.1.3.5 | k141_1046_38 or k141_1449_8 or k141_1492_71 or k141_916_16 or k141_916_198 | -
Adenosine deaminase | Adenosine + H2O + H+ → Inosine + Ammonium | cytosol | 3.5.4.4 | k141_1449_11 | -
Adenosine kinase | Adenosine + ATP → ADP + AMP + H+ | cytosol | 2.7.1.20, 2.7.1.74 | k141_1400_45 or k141_847_30 | -
5'-nucleotidase (dGMP) | DGMP + H2O → Deoxyguanosine + Phosphate | periplasm | 3.1.3.5, 3.1.3.89 | k141_916_197 | -
Nucleoside-triphosphatase (GTP) | GTP + H2O → GDP + H+ + Phosphate | cytosol | 3.6.1.15, 3.6.1.5, 3.6.5.1, 3.6.5.2, 3.6.5.3, 3.6.5.4, 3.6.5.5, 3.6.5.6 | k141_1308_9 or k141_1440_5 or k141_399_10 or k141_847_6 or k141_916_107 or (k141_511_25 and k141_847_6 and k141_847_7) | -
Nucleoside triphosphate pyrophosphorylase (gtp) | GTP + H2O → GMP + H+ + Diphosphate | cytosol | 3.6.1.-, 3.6.1.8, 3.6.1.9 | k141_361_86 or k141_497_50 or (k141_826_152 and k141_826_153) | -
Nucleoside triphosphate pyrophosphorylase (atp) | ATP + H2O → AMP + H+ + Diphosphate | cytosol | 3.6.1.8, 3.6.1.9 | k141_497_50 | -
Nucleoside triphosphate tripolyhydrolase | GTP + H2O → Guanosine + Inorganic triphosphate | cytosol | - | k141_241_41 | -
Pyruvate kinase(2) | H+ + Phosphoenolpyruvate + UDP → Pyruvate + UTP | cytosol | 2.7.1.40 | k141_877_43 | -
Pyruvate kinase(3) | GDP + H+ + Phosphoenolpyruvate → GTP + Pyruvate | cytosol | 2.7.1.40 | k141_877_43 | -
Ribonucleoside-diphosphate reductase (ADP) | ADP + Reduced thioredoxin → DADP + H2O + Oxidized thioredoxin | cytosol | 1.17.4.1 | k141_1282_30 or k141_826_152 or k141_916_90 or (k141_1282_30 and k141_170_97) or (k141_15_11 and k141_826_152) or (k141_170_97 and k141_170_98) or (k141_826_133 and k141_826_152) or (k141_826_152 and k141_826_153) or (k141_826_152 and k141_916_90) | -
Deoxyadenylate kinase | ATP + DAMP ⇌ ADP + DADP | cytosol | 2.7.4.11, 2.7.4.13, 2.7.4.3 | k141_1042_9 or k141_847_30 | -
Nucleoside-diphosphate kinase (ATP:dADP) | ATP + DADP ⇌ ADP + DATP | cytosol | 2.7.4.6 | k141_1042_9 or k141_512_67 or k141_573_33 or k141_847_30 | -
DATP amine hydrolysis (spontaneous) | DATP + H2O + H+ → DITP(4-) + Ammonium | cytosol | - | none (spontaneous) | -
Nucleoside-triphosphatase (dITP) | DITP(4-) + H2O → DIDP; 2'-deoxyinosine-5'-diphosphate(3-) + H+ + Phosphate | cytosol | - | k141_511_25 | -
Nucleoside triphosphate pyrophosphorylase (ditp) | DITP(4-) + H2O → DIMP C10H12N4O7P + H+ + Diphosphate | cytosol | 3.6.1.-, 3.6.1.66 | k141_497_50 or k141_511_25 | -
5'-nucleotidase (dIMP) | DIMP C10H12N4O7P + H2O → Deoxyinosine + Phosphate | cytosol | - | - | -
Nucleoside triphosphate pyrophosphorylase (datp) | DATP + H2O → DAMP + H+ + Diphosphate | cytosol | 3.6.1.19, 3.6.1.9 | k141_497_50 | -
5'-nucleotidase (dAMP) | DAMP + H2O → Deoxyadenosine + Phosphate | cytosol | 3.1.3.5, 3.1.3.89 | k141_1492_71 or k141_916_16 or k141_916_197 | -
Deoxyadenosine deaminase | Deoxyadenosine + H2O + H+ → Deoxyinosine + Ammonium | cytosol | 3.5.4.4 | k141_1449_11 | -
Ribonucleoside-diphosphate reductase (ADP) (glutaredoxin) | ADP + Glutaredoxin (reduced) → DADP + Glutaredoxin (oxidized) + H2O | cytosol | - | k141_826_152 or (k141_170_97 and k141_170_98) or (k141_1155_2 and k141_170_97 and k141_170_98) | -
Ribonucleoside-diphosphate reductase (GDP) | GDP + Reduced thioredoxin → DGDP + H2O + Oxidized thioredoxin | cytosol | 1.17.4.1 | k141_1282_30 or k141_826_152 or k141_916_90 or (k141_15_11 and k141_826_152) or (k141_170_97 and k141_170_98) or (k141_826_133 and k141_826_152) or (k141_826_152 and k141_826_153) or (k141_826_152 and k141_916_90) | -
Deoxyguanylate kinase (dGMP:ATP) | ATP + DGMP ⇌ ADP + DGDP | cytosol | 2.7.4.12, 2.7.4.13, 2.7.4.8 | k141_1282_151 or k141_277_116 | -
Nucleoside-diphosphate kinase (ATP:dGDP) | ATP + DGDP ⇌ ADP + DGTP | cytosol | 2.7.4.6 | k141_1042_9 or k141_512_67 or k141_573_33 or k141_847_30 | -
Nucleoside triphosphate pyrophosphorylase (dgtp) | DGTP + H2O → DGMP + H+ + Diphosphate | cytosol | 3.6.1.-, 3.6.1.19, 3.6.1.9 | k141_361_86 or k141_497_50 | -
5'-nucleotidase (dGMP) | DGMP + H2O → Deoxyguanosine + Phosphate | cytosol | 3.1.3.5, 3.1.3.89 | k141_1046_38 or k141_1492_71 or k141_916_16 | -
Nucleoside triphosphate tripolyhydrolase | DGTP + H2O → Deoxyguanosine + Inorganic triphosphate | cytosol | 3.1.5.1 | k141_241_41 | -
Ribonucleoside-diphosphate reductase (GDP) (glutaredoxin) | GDP + Glutaredoxin (reduced) → DGDP + Glutaredoxin (oxidized) + H2O | cytosol | - | k141_826_152 or (k141_170_97 and k141_170_98) or (k141_1155_2 and k141_170_97 and k141_170_98) | -
Ribonucleoside-diphosphate reductase (UDP) | Reduced thioredoxin + UDP → DUDP + H2O + Oxidized thioredoxin | cytosol | 1.17.4.1 | k141_1282_30 or k141_826_152 or k141_916_90 or (k141_1282_30 and k141_170_97) or (k141_15_11 and k141_826_152) or (k141_170_97 and k141_170_98) or (k141_826_133 and k141_826_152) or (k141_826_152 and k141_826_153) or (k141_826_152 and k141_916_90) | -
Ribonucleoside-diphosphate reductase (UDP) (glutaredoxin) | Glutaredoxin (reduced) + UDP → DUDP + Glutaredoxin (oxidized) + H2O | cytosol | - | k141_826_152 or (k141_170_97 and k141_170_98) or (k141_1155_2 and k141_170_97 and k141_170_98) | -
Ribonucleoside triphosphate reductase  ATP | ATP + Reduced thioredoxin → DATP + H2O + Oxidized thioredoxin | cytosol | 1.17.4.2 | k141_1282_168 or k141_1399_33 or k141_916_90 or (k141_1399_32 and k141_1399_33) | -
Ribonucleoside-triphosphate reductase (ATP) (flavodoxin) | ATP + Flavodoxin (reduced) - obsolete → DATP + Flavodoxin (oxidized) - obsolete + H2O | cytosol | - | (k141_1399_33 and k141_262_67) or (k141_1399_33 and k141_826_129) or (k141_1399_32 and k141_1399_33 and k141_262_67) or (k141_1399_32 and k141_1399_33 and k141_826_129) | -
Ribonucleoside triphosphate reductase  GTP | GTP + Reduced thioredoxin → DGTP + H2O + Oxidized thioredoxin | cytosol | 1.17.4.2 | k141_1282_168 or k141_1399_33 or k141_916_90 or (k141_1399_32 and k141_1399_33) | -
Ribonucleoside-triphosphate reductase (GTP) (flavodoxin) | Flavodoxin (reduced) - obsolete + GTP → DGTP + Flavodoxin (oxidized) - obsolete + H2O | cytosol | - | (k141_1399_33 and k141_262_67) or (k141_1399_33 and k141_826_129) or (k141_1399_32 and k141_1399_33 and k141_262_67) or (k141_1399_32 and k141_1399_33 and k141_826_129) | -